iLB1025_tmp (combogenomics/SyntheticMicrobialLoop): Triacylglycerol biosynthesis (part 1 of 2)
Organism: an organism or community that the file does not name
112 reactions and 6 genes.
The model file names no subsystems; reactions are grouped by the subsystem or pathway that their identifiers have in BiGG, VMH, KEGG or MetaCyc, so a group may be only a fragment of its pathway.

1. Acyl-CoA: diacylglycerol acyltransferase (16:1(9Z)/20:4(5Z,8Z,11Z,14Z)/20:4(5Z,8Z,11Z,14Z)) (ACOADAGAT_HDE_ARA_ARA_c)
   1,2-Diacyl-sn-glycerol(16:1(9Z)/20:4(5Z,8Z,11Z,14Z)) + (5Z,8Z,11Z,14Z)-eicosatetraenoyl-CoA => CoA + Triacylglycerol (16:1(9Z)/20:4(5Z,8Z,11Z,14Z)/20:4(5Z,8Z,11Z,14Z))  (cytoplasm)
   Genes: 311361 or 301003 or 309221 or 310980

2. Acyl-CoA: diacylglycerol acyltransferase (18:1(9Z)/16:1(9Z)/18:1(9Z)) (ACOADAGAT_OLE_HDE_OLE_c)
   1,2-Diacyl-sn-glycerol(18:1(9Z)/16:1(9Z)) + (9Z)-octadecenoyl-CoA => CoA + Triacylglycerol (18:1(9Z)/16:1(9Z)/18:1(9Z))  (cytoplasm)
   Genes: 311361 or 301003 or 309221 or 310980

3. Acyl-CoA: diacylglycerol acyltransferase (18:1(9Z)/16:0/16:0) (ACOADAGAT_OLE_PALM_PALM_c)
   1,2-Diacyl-sn-glycerol(18:1(9Z)/16:0) + Palmitoyl-CoA (C16:0) => CoA + Triacylglycerol (18:1(9Z)/16:0/16:0)  (cytoplasm)
   Genes: 311361 or 301003 or 309221 or 310980

4. Acyl-CoA: diacylglycerol acyltransferase (22:6(4Z,7Z,10Z,13Z,16Z,19Z)/20:5(5Z,8Z,11Z,14Z,17Z)/20:4(5Z,8Z,11Z,14Z)) (ACOADAGAT_DHA_EPA_ARA_c)
   1,2-Diacyl-sn-glycerol(22:6(4Z,7Z,10Z,13Z,16Z,19Z)/20:5(5Z,8Z,11Z,14Z,17Z)) + (5Z,8Z,11Z,14Z)-eicosatetraenoyl-CoA => CoA + Triacylglycerol (22:6(4Z,7Z,10Z,13Z,16Z,19Z)/20:5(5Z,8Z,11Z,14Z,17Z)/20:4(5Z,8Z,11Z,14Z))  (cytoplasm)
   Genes: 311361 or 301003 or 309221 or 310980

5. Acyl-CoA: diacylglycerol acyltransferase (22:6(4Z,7Z,10Z,13Z,16Z,19Z)/20:5(5Z,8Z,11Z,14Z,17Z)/22:6(4Z,7Z,10Z,13Z,16Z,19Z)) (ACOADAGAT_DHA_EPA_DHA_c)
   1,2-Diacyl-sn-glycerol(22:6(4Z,7Z,10Z,13Z,16Z,19Z)/20:5(5Z,8Z,11Z,14Z,17Z)) + (4Z,7Z,10Z,13Z,16Z,19Z)-docosahexaenoyl-CoA => CoA + Triacylglycerol (22:6(4Z,7Z,10Z,13Z,16Z,19Z)/20:5(5Z,8Z,11Z,14Z,17Z)/22:6(4Z,7Z,10Z,13Z,16Z,19Z))  (cytoplasm)
   Genes: 311361 or 301003 or 309221 or 310980

6. Acyl-CoA: diacylglycerol acyltransferase (18:1(9Z)/20:5(5Z,8Z,11Z,14Z,17Z)/22:6(4Z,7Z,10Z,13Z,16Z,19Z)) (ACOADAGAT_OLE_EPA_DHA_c)
   1,2-Diacyl-sn-glycerol(18:1(9Z)/20:5(5Z,8Z,11Z,14Z,17Z)) + (4Z,7Z,10Z,13Z,16Z,19Z)-docosahexaenoyl-CoA => CoA + Triacylglycerol (18:1(9Z)/20:5(5Z,8Z,11Z,14Z,17Z)/22:6(4Z,7Z,10Z,13Z,16Z,19Z))  (cytoplasm)
   Genes: 311361 or 301003 or 309221 or 310980

7. Acyl-CoA: diacylglycerol acyltransferase (16:1(9Z)/16:0/18:2(9Z,12Z)) (ACOADAGAT_HDE_PALM_LNA_c)
   1,2-Diacyl-sn-glycerol(16:1(9Z)/16:0) + (9Z,12Z)-octadecadienoyl-CoA => CoA + Triacylglycerol (16:1(9Z)/16:0/18:2(9Z,12Z))  (cytoplasm)
   Genes: 311361 or 301003 or 309221 or 310980

8. Acyl-CoA: diacylglycerol acyltransferase (18:1(9Z)/16:0/16:1(9Z)) (ACOADAGAT_OLE_PALM_HDE_c)
   1,2-Diacyl-sn-glycerol(18:1(9Z)/16:0) + (9Z)-hexadecenoyl-CoA => CoA + Triacylglycerol (18:1(9Z)/16:0/16:1(9Z))  (cytoplasm)
   Genes: 311361 or 301003 or 309221 or 310980

9. Acyl-CoA: diacylglycerol acyltransferase (16:1(9Z)/20:4(5Z,8Z,11Z,14Z)/16:0) (ACOADAGAT_HDE_ARA_PALM_c)
   1,2-Diacyl-sn-glycerol(16:1(9Z)/20:4(5Z,8Z,11Z,14Z)) + Palmitoyl-CoA (C16:0) => CoA + Triacylglycerol (16:1(9Z)/20:4(5Z,8Z,11Z,14Z)/16:0)  (cytoplasm)
   Genes: 311361 or 301003 or 309221 or 310980

10. Acyl-CoA: diacylglycerol acyltransferase (16:1(9Z)/16:1(9Z)/18:3(6Z,9Z,12Z)) (ACOADAGAT_HDE_HDE_GLNA_c)
   1,2-Diacyl-sn-glycerol(16:1(9Z)/16:1(9Z)) + (6Z,9Z,12Z)-octadecatrienoyl-CoA => CoA + Triacylglycerol (16:1(9Z)/16:1(9Z)/18:3(6Z,9Z,12Z))  (cytoplasm)
   Genes: 311361 or 301003 or 309221 or 310980

11. Acyl-CoA: diacylglycerol acyltransferase (16:1(9Z)/16:1(9Z)/18:2(9Z,12Z)) (ACOADAGAT_HDE_HDE_LNA_c)
   1,2-Diacyl-sn-glycerol(16:1(9Z)/16:1(9Z)) + (9Z,12Z)-octadecadienoyl-CoA => CoA + Triacylglycerol (16:1(9Z)/16:1(9Z)/18:2(9Z,12Z))  (cytoplasm)
   Genes: 311361 or 301003 or 309221 or 310980

12. Acyl-CoA: diacylglycerol acyltransferase (18:1(9Z)/16:1(9Z)/16:1(9Z)) (ACOADAGAT_OLE_HDE_HDE_c)
   1,2-Diacyl-sn-glycerol(18:1(9Z)/16:1(9Z)) + (9Z)-hexadecenoyl-CoA => CoA + Triacylglycerol (18:1(9Z)/16:1(9Z)/16:1(9Z))  (cytoplasm)
   Genes: 311361 or 301003 or 309221 or 310980

13. Acyl-CoA: diacylglycerol acyltransferase (16:1(9Z)/20:4(5Z,8Z,11Z,14Z)/16:1(9Z)) (ACOADAGAT_HDE_ARA_HDE_c)
   1,2-Diacyl-sn-glycerol(16:1(9Z)/20:4(5Z,8Z,11Z,14Z)) + (9Z)-hexadecenoyl-CoA => CoA + Triacylglycerol (16:1(9Z)/20:4(5Z,8Z,11Z,14Z)/16:1(9Z))  (cytoplasm)
   Genes: 311361 or 301003 or 309221 or 310980

14. Acyl-CoA: diacylglycerol acyltransferase (16:1(9Z)/20:5(5Z,8Z,11Z,14Z,17Z)/18:3(6Z,9Z,12Z)) (ACOADAGAT_HDE_EPA_GLNA_c)
   1,2-Diacyl-sn-glycerol(16:1(9Z)/20:5(5Z,8Z,11Z,14Z,17Z)) + (6Z,9Z,12Z)-octadecatrienoyl-CoA => CoA + Triacylglycerol (16:1(9Z)/20:5(5Z,8Z,11Z,14Z,17Z)/18:3(6Z,9Z,12Z))  (cytoplasm)
   Genes: 311361 or 301003 or 309221 or 310980

15. Acyl-CoA: diacylglycerol acyltransferase (16:1(9Z)/20:5(5Z,8Z,11Z,14Z,17Z)/20:4(5Z,8Z,11Z,14Z)) (ACOADAGAT_HDE_EPA_ARA_c)
   1,2-Diacyl-sn-glycerol(16:1(9Z)/20:5(5Z,8Z,11Z,14Z,17Z)) + (5Z,8Z,11Z,14Z)-eicosatetraenoyl-CoA => CoA + Triacylglycerol (16:1(9Z)/20:5(5Z,8Z,11Z,14Z,17Z)/20:4(5Z,8Z,11Z,14Z))  (cytoplasm)
   Genes: 311361 or 301003 or 309221 or 310980

16. Acyl-CoA: diacylglycerol acyltransferase (16:1(9Z)/20:5(5Z,8Z,11Z,14Z,17Z)/22:6(4Z,7Z,10Z,13Z,16Z,19Z)) (ACOADAGAT_HDE_EPA_DHA_c)
   1,2-Diacyl-sn-glycerol(16:1(9Z)/20:5(5Z,8Z,11Z,14Z,17Z)) + (4Z,7Z,10Z,13Z,16Z,19Z)-docosahexaenoyl-CoA => CoA + Triacylglycerol (16:1(9Z)/20:5(5Z,8Z,11Z,14Z,17Z)/22:6(4Z,7Z,10Z,13Z,16Z,19Z))  (cytoplasm)
   Genes: 311361 or 301003 or 309221 or 310980

17. Acyl-CoA: diacylglycerol acyltransferase (16:1(9Z)/20:5(5Z,8Z,11Z,14Z,17Z)/18:2(9Z,12Z)) (ACOADAGAT_HDE_EPA_LNA_c)
   1,2-Diacyl-sn-glycerol(16:1(9Z)/20:5(5Z,8Z,11Z,14Z,17Z)) + (9Z,12Z)-octadecadienoyl-CoA => CoA + Triacylglycerol (16:1(9Z)/20:5(5Z,8Z,11Z,14Z,17Z)/18:2(9Z,12Z))  (cytoplasm)
   Genes: 311361 or 301003 or 309221 or 310980

18. Acyl-CoA: diacylglycerol acyltransferase (16:1(9Z)/20:5(5Z,8Z,11Z,14Z,17Z)/18:1(9Z)) (ACOADAGAT_HDE_EPA_OLE_c)
   1,2-Diacyl-sn-glycerol(16:1(9Z)/20:5(5Z,8Z,11Z,14Z,17Z)) + (9Z)-octadecenoyl-CoA => CoA + Triacylglycerol (16:1(9Z)/20:5(5Z,8Z,11Z,14Z,17Z)/18:1(9Z))  (cytoplasm)
   Genes: 311361 or 301003 or 309221 or 310980

19. Acyl-CoA: diacylglycerol acyltransferase (20:5(5Z,8Z,11Z,14Z,17Z)/20:5(5Z,8Z,11Z,14Z,17Z)/18:2(9Z,12Z)) (ACOADAGAT_EPA_EPA_LNA_c)
   1,2-Diacyl-sn-glycerol(20:5(5Z,8Z,11Z,14Z,17Z)/20:5(5Z,8Z,11Z,14Z,17Z)) + (9Z,12Z)-octadecadienoyl-CoA => CoA + Triacylglycerol (20:5(5Z,8Z,11Z,14Z,17Z)/20:5(5Z,8Z,11Z,14Z,17Z)/18:2(9Z,12Z))  (cytoplasm)
   Genes: 311361 or 301003 or 309221 or 310980

20. Acyl-CoA: diacylglycerol acyltransferase (20:5(5Z,8Z,11Z,14Z,17Z)/20:5(5Z,8Z,11Z,14Z,17Z)/18:3(6Z,9Z,12Z)) (ACOADAGAT_EPA_EPA_GLNA_c)
   1,2-Diacyl-sn-glycerol(20:5(5Z,8Z,11Z,14Z,17Z)/20:5(5Z,8Z,11Z,14Z,17Z)) + (6Z,9Z,12Z)-octadecatrienoyl-CoA => CoA + Triacylglycerol (20:5(5Z,8Z,11Z,14Z,17Z)/20:5(5Z,8Z,11Z,14Z,17Z)/18:3(6Z,9Z,12Z))  (cytoplasm)
   Genes: 311361 or 301003 or 309221 or 310980

21. Acyl-CoA: diacylglycerol acyltransferase (20:5(5Z,8Z,11Z,14Z,17Z)/20:5(5Z,8Z,11Z,14Z,17Z)/22:6(4Z,7Z,10Z,13Z,16Z,19Z)) (ACOADAGAT_EPA_EPA_DHA_c)
   1,2-Diacyl-sn-glycerol(20:5(5Z,8Z,11Z,14Z,17Z)/20:5(5Z,8Z,11Z,14Z,17Z)) + (4Z,7Z,10Z,13Z,16Z,19Z)-docosahexaenoyl-CoA => CoA + Triacylglycerol (20:5(5Z,8Z,11Z,14Z,17Z)/20:5(5Z,8Z,11Z,14Z,17Z)/22:6(4Z,7Z,10Z,13Z,16Z,19Z))  (cytoplasm)
   Genes: 311361 or 301003 or 309221 or 310980

22. Acyl-CoA: diacylglycerol acyltransferase (18:1(9Z)/20:5(5Z,8Z,11Z,14Z,17Z)/20:5(5Z,8Z,11Z,14Z,17Z)) (ACOADAGAT_OLE_EPA_EPA_c)
   1,2-Diacyl-sn-glycerol(18:1(9Z)/20:5(5Z,8Z,11Z,14Z,17Z)) + (5Z,8Z,11Z,14Z,17Z)-eicosapentaenoyl-CoA => CoA + Triacylglycerol (18:1(9Z)/20:5(5Z,8Z,11Z,14Z,17Z)/20:5(5Z,8Z,11Z,14Z,17Z))  (cytoplasm)
   Genes: 311361 or 301003 or 309221 or 310980

23. Acyl-CoA: diacylglycerol acyltransferase (16:1(9Z)/20:5(5Z,8Z,11Z,14Z,17Z)/16:0) (ACOADAGAT_HDE_EPA_PALM_c)
   1,2-Diacyl-sn-glycerol(16:1(9Z)/20:5(5Z,8Z,11Z,14Z,17Z)) + Palmitoyl-CoA (C16:0) => CoA + Triacylglycerol (16:1(9Z)/20:5(5Z,8Z,11Z,14Z,17Z)/16:0)  (cytoplasm)
   Genes: 311361 or 301003 or 309221 or 310980

24. Acyl-CoA: diacylglycerol acyltransferase (20:5(5Z,8Z,11Z,14Z,17Z)/20:5(5Z,8Z,11Z,14Z,17Z)/16:0) (ACOADAGAT_EPA_EPA_PALM_c)
   1,2-Diacyl-sn-glycerol(20:5(5Z,8Z,11Z,14Z,17Z)/20:5(5Z,8Z,11Z,14Z,17Z)) + Palmitoyl-CoA (C16:0) => CoA + Triacylglycerol (20:5(5Z,8Z,11Z,14Z,17Z)/20:5(5Z,8Z,11Z,14Z,17Z)/16:0)  (cytoplasm)
   Genes: 311361 or 301003 or 309221 or 310980

25. Acyl-CoA: diacylglycerol acyltransferase (16:1(9Z)/20:5(5Z,8Z,11Z,14Z,17Z)/16:1(9Z)) (ACOADAGAT_HDE_EPA_HDE_c)
   1,2-Diacyl-sn-glycerol(16:1(9Z)/20:5(5Z,8Z,11Z,14Z,17Z)) + (9Z)-hexadecenoyl-CoA => CoA + Triacylglycerol (16:1(9Z)/20:5(5Z,8Z,11Z,14Z,17Z)/16:1(9Z))  (cytoplasm)
   Genes: 311361 or 301003 or 309221 or 310980

26. Acyl-CoA: diacylglycerol acyltransferase (16:1(9Z)/16:1(9Z)/16:1(9Z)) (ACOADAGAT_HDE_HDE_HDE_c)
   1,2-Diacyl-sn-glycerol(16:1(9Z)/16:1(9Z)) + (9Z)-hexadecenoyl-CoA => CoA + Triacylglycerol (16:1(9Z)/16:1(9Z)/16:1(9Z))  (cytoplasm)
   Genes: 311361 or 301003 or 309221 or 310980

27. Acyl-CoA: diacylglycerol acyltransferase (16:1(9Z)/20:5(5Z,8Z,11Z,14Z,17Z)/20:5(5Z,8Z,11Z,14Z,17Z)) (ACOADAGAT_HDE_EPA_EPA_c)
   1,2-Diacyl-sn-glycerol(16:1(9Z)/20:5(5Z,8Z,11Z,14Z,17Z)) + (5Z,8Z,11Z,14Z,17Z)-eicosapentaenoyl-CoA => CoA + Triacylglycerol (16:1(9Z)/20:5(5Z,8Z,11Z,14Z,17Z)/20:5(5Z,8Z,11Z,14Z,17Z))  (cytoplasm)
   Genes: 311361 or 301003 or 309221 or 310980

28. Acyl-CoA: diacylglycerol acyltransferase (20:5(5Z,8Z,11Z,14Z,17Z)/20:5(5Z,8Z,11Z,14Z,17Z)/20:4(5Z,8Z,11Z,14Z)) (ACOADAGAT_EPA_EPA_ARA_c)
   1,2-Diacyl-sn-glycerol(20:5(5Z,8Z,11Z,14Z,17Z)/20:5(5Z,8Z,11Z,14Z,17Z)) + (5Z,8Z,11Z,14Z)-eicosatetraenoyl-CoA => CoA + Triacylglycerol (20:5(5Z,8Z,11Z,14Z,17Z)/20:5(5Z,8Z,11Z,14Z,17Z)/20:4(5Z,8Z,11Z,14Z))  (cytoplasm)
   Genes: 311361 or 301003 or 309221 or 310980

29. Acyl-CoA: diacylglycerol acyltransferase (20:5(5Z,8Z,11Z,14Z,17Z)/20:5(5Z,8Z,11Z,14Z,17Z)/20:5(5Z,8Z,11Z,14Z,17Z)) (ACOADAGAT_EPA_EPA_EPA_c)
   1,2-Diacyl-sn-glycerol(20:5(5Z,8Z,11Z,14Z,17Z)/20:5(5Z,8Z,11Z,14Z,17Z)) + (5Z,8Z,11Z,14Z,17Z)-eicosapentaenoyl-CoA => CoA + Triacylglycerol (20:5(5Z,8Z,11Z,14Z,17Z)/20:5(5Z,8Z,11Z,14Z,17Z)/20:5(5Z,8Z,11Z,14Z,17Z))  (cytoplasm)
   Genes: 311361 or 301003 or 309221 or 310980

30. Phospholipid: diacylglycerol acyltransferase (16:1(9Z)/20:4(5Z,8Z,11Z,14Z)/20:4(5Z,8Z,11Z,14Z)) (PLDAGAT_HDE_ARA_ARA_PC_3_c)
   1,2-Diacyl-sn-glycerol(16:1(9Z)/20:4(5Z,8Z,11Z,14Z)) + Phosphatidylcholine(16:1(9Z)/20:4(5Z,8Z,11Z,14Z)) => 1-16:1(9Z)-2-lysophosphatidylcholine + Triacylglycerol (16:1(9Z)/20:4(5Z,8Z,11Z,14Z)/20:4(5Z,8Z,11Z,14Z))  (cytoplasm)
   Genes: 303064

31. Phospholipid: diacylglycerol acyltransferase (16:1(9Z)/20:4(5Z,8Z,11Z,14Z)/20:4(5Z,8Z,11Z,14Z)) (PLDAGAT_HDE_ARA_ARA_PC_7_c)
   1,2-Diacyl-sn-glycerol(16:1(9Z)/20:4(5Z,8Z,11Z,14Z)) + Phosphatidylcholine(20:5(5Z,8Z,11Z,14Z,17Z)/20:4(5Z,8Z,11Z,14Z)) => 1-20:5(5Z,8Z,11Z,14Z,17Z)-2-lysophosphatidylcholine + Triacylglycerol (16:1(9Z)/20:4(5Z,8Z,11Z,14Z)/20:4(5Z,8Z,11Z,14Z))  (cytoplasm)
   Genes: 303064

32. Phospholipid: diacylglycerol acyltransferase (18:1(9Z)/16:1(9Z)/18:1(9Z)) (PLDAGAT_OLE_HDE_OLE_PC_3_c)
   1,2-Diacyl-sn-glycerol(18:1(9Z)/16:1(9Z)) + Phosphatidylcholine(16:1(9Z)/18:1(9Z)) => 1-16:1(9Z)-2-lysophosphatidylcholine + Triacylglycerol (18:1(9Z)/16:1(9Z)/18:1(9Z))  (cytoplasm)
   Genes: 303064

33. Phospholipid: diacylglycerol acyltransferase (18:1(9Z)/16:1(9Z)/18:1(9Z)) (PLDAGAT_OLE_HDE_OLE_PC_6_c)
   1,2-Diacyl-sn-glycerol(18:1(9Z)/16:1(9Z)) + Phosphatidylcholine(20:5(5Z,8Z,11Z,14Z,17Z)/18:1(9Z)) => 1-20:5(5Z,8Z,11Z,14Z,17Z)-2-lysophosphatidylcholine + Triacylglycerol (18:1(9Z)/16:1(9Z)/18:1(9Z))  (cytoplasm)
   Genes: 303064

34. Phospholipid: diacylglycerol acyltransferase (18:1(9Z)/16:0/16:0) (PLDAGAT_OLE_PALM_PALM_PC_3_c)
   1,2-Diacyl-sn-glycerol(18:1(9Z)/16:0) + Phosphatidylcholine(16:1(9Z)/16:0) => 1-16:1(9Z)-2-lysophosphatidylcholine + Triacylglycerol (18:1(9Z)/16:0/16:0)  (cytoplasm)
   Genes: 303064

35. Phospholipid: diacylglycerol acyltransferase (18:1(9Z)/16:0/16:0) (PLDAGAT_OLE_PALM_PALM_PC_6_c)
   1,2-Diacyl-sn-glycerol(18:1(9Z)/16:0) + Phosphatidylcholine(20:5(5Z,8Z,11Z,14Z,17Z)/16:0) => 1-20:5(5Z,8Z,11Z,14Z,17Z)-2-lysophosphatidylcholine + Triacylglycerol (18:1(9Z)/16:0/16:0)  (cytoplasm)
   Genes: 303064

36. Phospholipid: diacylglycerol acyltransferase (22:6(4Z,7Z,10Z,13Z,16Z,19Z)/20:5(5Z,8Z,11Z,14Z,17Z)/20:4(5Z,8Z,11Z,14Z)) (PLDAGAT_DHA_EPA_ARA_PC_3_c)
   1,2-Diacyl-sn-glycerol(22:6(4Z,7Z,10Z,13Z,16Z,19Z)/20:5(5Z,8Z,11Z,14Z,17Z)) + Phosphatidylcholine(16:1(9Z)/20:4(5Z,8Z,11Z,14Z)) => 1-16:1(9Z)-2-lysophosphatidylcholine + Triacylglycerol (22:6(4Z,7Z,10Z,13Z,16Z,19Z)/20:5(5Z,8Z,11Z,14Z,17Z)/20:4(5Z,8Z,11Z,14Z))  (cytoplasm)
   Genes: 303064

37. Phospholipid: diacylglycerol acyltransferase (22:6(4Z,7Z,10Z,13Z,16Z,19Z)/20:5(5Z,8Z,11Z,14Z,17Z)/20:4(5Z,8Z,11Z,14Z)) (PLDAGAT_DHA_EPA_ARA_PC_7_c)
   1,2-Diacyl-sn-glycerol(22:6(4Z,7Z,10Z,13Z,16Z,19Z)/20:5(5Z,8Z,11Z,14Z,17Z)) + Phosphatidylcholine(20:5(5Z,8Z,11Z,14Z,17Z)/20:4(5Z,8Z,11Z,14Z)) => 1-20:5(5Z,8Z,11Z,14Z,17Z)-2-lysophosphatidylcholine + Triacylglycerol (22:6(4Z,7Z,10Z,13Z,16Z,19Z)/20:5(5Z,8Z,11Z,14Z,17Z)/20:4(5Z,8Z,11Z,14Z))  (cytoplasm)
   Genes: 303064

38. Phospholipid: diacylglycerol acyltransferase (22:6(4Z,7Z,10Z,13Z,16Z,19Z)/20:5(5Z,8Z,11Z,14Z,17Z)/22:6(4Z,7Z,10Z,13Z,16Z,19Z)) (PLDAGAT_DHA_EPA_DHA_PC_3_c)
   1,2-Diacyl-sn-glycerol(22:6(4Z,7Z,10Z,13Z,16Z,19Z)/20:5(5Z,8Z,11Z,14Z,17Z)) + Phosphatidylcholine(16:1(9Z)/22:6(4Z,7Z,10Z,13Z,16Z,19Z)) => 1-16:1(9Z)-2-lysophosphatidylcholine + Triacylglycerol (22:6(4Z,7Z,10Z,13Z,16Z,19Z)/20:5(5Z,8Z,11Z,14Z,17Z)/22:6(4Z,7Z,10Z,13Z,16Z,19Z))  (cytoplasm)
   Genes: 303064

39. Phospholipid: diacylglycerol acyltransferase (22:6(4Z,7Z,10Z,13Z,16Z,19Z)/20:5(5Z,8Z,11Z,14Z,17Z)/22:6(4Z,7Z,10Z,13Z,16Z,19Z)) (PLDAGAT_DHA_EPA_DHA_PC_6_c)
   1,2-Diacyl-sn-glycerol(22:6(4Z,7Z,10Z,13Z,16Z,19Z)/20:5(5Z,8Z,11Z,14Z,17Z)) + Phosphatidylcholine(20:5(5Z,8Z,11Z,14Z,17Z)/22:6(4Z,7Z,10Z,13Z,16Z,19Z)) => 1-20:5(5Z,8Z,11Z,14Z,17Z)-2-lysophosphatidylcholine + Triacylglycerol (22:6(4Z,7Z,10Z,13Z,16Z,19Z)/20:5(5Z,8Z,11Z,14Z,17Z)/22:6(4Z,7Z,10Z,13Z,16Z,19Z))  (cytoplasm)
   Genes: 303064

40. Phospholipid: diacylglycerol acyltransferase (18:1(9Z)/20:5(5Z,8Z,11Z,14Z,17Z)/22:6(4Z,7Z,10Z,13Z,16Z,19Z)) (PLDAGAT_OLE_EPA_DHA_PC_3_c)
   1,2-Diacyl-sn-glycerol(18:1(9Z)/20:5(5Z,8Z,11Z,14Z,17Z)) + Phosphatidylcholine(16:1(9Z)/22:6(4Z,7Z,10Z,13Z,16Z,19Z)) => 1-16:1(9Z)-2-lysophosphatidylcholine + Triacylglycerol (18:1(9Z)/20:5(5Z,8Z,11Z,14Z,17Z)/22:6(4Z,7Z,10Z,13Z,16Z,19Z))  (cytoplasm)
   Genes: 303064

41. Phospholipid: diacylglycerol acyltransferase (18:1(9Z)/20:5(5Z,8Z,11Z,14Z,17Z)/22:6(4Z,7Z,10Z,13Z,16Z,19Z)) (PLDAGAT_OLE_EPA_DHA_PC_6_c)
   1,2-Diacyl-sn-glycerol(18:1(9Z)/20:5(5Z,8Z,11Z,14Z,17Z)) + Phosphatidylcholine(20:5(5Z,8Z,11Z,14Z,17Z)/22:6(4Z,7Z,10Z,13Z,16Z,19Z)) => 1-20:5(5Z,8Z,11Z,14Z,17Z)-2-lysophosphatidylcholine + Triacylglycerol (18:1(9Z)/20:5(5Z,8Z,11Z,14Z,17Z)/22:6(4Z,7Z,10Z,13Z,16Z,19Z))  (cytoplasm)
   Genes: 303064

42. Phospholipid: diacylglycerol acyltransferase (16:1(9Z)/16:0/18:2(9Z,12Z)) (PLDAGAT_HDE_PALM_LNA_PC_3_c)
   1,2-Diacyl-sn-glycerol(16:1(9Z)/16:0) + Phosphatidylcholine(16:1(9Z)/18:2(9Z,12Z)) => 1-16:1(9Z)-2-lysophosphatidylcholine + Triacylglycerol (16:1(9Z)/16:0/18:2(9Z,12Z))  (cytoplasm)
   Genes: 303064

43. Phospholipid: diacylglycerol acyltransferase (16:1(9Z)/16:0/18:2(9Z,12Z)) (PLDAGAT_HDE_PALM_LNA_PC_5_c)
   1,2-Diacyl-sn-glycerol(16:1(9Z)/16:0) + Phosphatidylcholine(18:2(9Z,12Z)/18:2(9Z,12Z)) => 1-18:2(9Z,12Z)-2-lysophosphatidylcholine + Triacylglycerol (16:1(9Z)/16:0/18:2(9Z,12Z))  (cytoplasm)
   Genes: 303064

44. Phospholipid: diacylglycerol acyltransferase (16:1(9Z)/16:0/18:2(9Z,12Z)) (PLDAGAT_HDE_PALM_LNA_PC_7_c)
   1,2-Diacyl-sn-glycerol(16:1(9Z)/16:0) + Phosphatidylcholine(20:5(5Z,8Z,11Z,14Z,17Z)/18:2(9Z,12Z)) => 1-20:5(5Z,8Z,11Z,14Z,17Z)-2-lysophosphatidylcholine + Triacylglycerol (16:1(9Z)/16:0/18:2(9Z,12Z))  (cytoplasm)
   Genes: 303064

45. Phospholipid: diacylglycerol acyltransferase (18:1(9Z)/16:0/16:1(9Z)) (PLDAGAT_OLE_PALM_HDE_PC_3_c)
   1,2-Diacyl-sn-glycerol(18:1(9Z)/16:0) + Phosphatidylcholine(16:1(9Z)/16:1(9Z)) => 1-16:1(9Z)-2-lysophosphatidylcholine + Triacylglycerol (18:1(9Z)/16:0/16:1(9Z))  (cytoplasm)
   Genes: 303064

46. Phospholipid: diacylglycerol acyltransferase (18:1(9Z)/16:0/16:1(9Z)) (PLDAGAT_OLE_PALM_HDE_PC_6_c)
   1,2-Diacyl-sn-glycerol(18:1(9Z)/16:0) + Phosphatidylcholine(20:5(5Z,8Z,11Z,14Z,17Z)/16:1(9Z)) => 1-20:5(5Z,8Z,11Z,14Z,17Z)-2-lysophosphatidylcholine + Triacylglycerol (18:1(9Z)/16:0/16:1(9Z))  (cytoplasm)
   Genes: 303064

47. Phospholipid: diacylglycerol acyltransferase (16:1(9Z)/20:4(5Z,8Z,11Z,14Z)/16:0) (PLDAGAT_HDE_ARA_PALM_PC_3_c)
   1,2-Diacyl-sn-glycerol(16:1(9Z)/20:4(5Z,8Z,11Z,14Z)) + Phosphatidylcholine(16:1(9Z)/16:0) => 1-16:1(9Z)-2-lysophosphatidylcholine + Triacylglycerol (16:1(9Z)/20:4(5Z,8Z,11Z,14Z)/16:0)  (cytoplasm)
   Genes: 303064

48. Phospholipid: diacylglycerol acyltransferase (16:1(9Z)/20:4(5Z,8Z,11Z,14Z)/16:0) (PLDAGAT_HDE_ARA_PALM_PC_6_c)
   1,2-Diacyl-sn-glycerol(16:1(9Z)/20:4(5Z,8Z,11Z,14Z)) + Phosphatidylcholine(20:5(5Z,8Z,11Z,14Z,17Z)/16:0) => 1-20:5(5Z,8Z,11Z,14Z,17Z)-2-lysophosphatidylcholine + Triacylglycerol (16:1(9Z)/20:4(5Z,8Z,11Z,14Z)/16:0)  (cytoplasm)
   Genes: 303064

49. Phospholipid: diacylglycerol acyltransferase (16:1(9Z)/16:1(9Z)/18:3(6Z,9Z,12Z)) (PLDAGAT_HDE_HDE_GLNA_PC_3_c)
   1,2-Diacyl-sn-glycerol(16:1(9Z)/16:1(9Z)) + Phosphatidylcholine(16:1(9Z)/18:3(6Z,9Z,12Z)) => 1-16:1(9Z)-2-lysophosphatidylcholine + Triacylglycerol (16:1(9Z)/16:1(9Z)/18:3(6Z,9Z,12Z))  (cytoplasm)
   Genes: 303064

50. Phospholipid: diacylglycerol acyltransferase (16:1(9Z)/16:1(9Z)/18:3(6Z,9Z,12Z)) (PLDAGAT_HDE_HDE_GLNA_PC_7_c)
   1,2-Diacyl-sn-glycerol(16:1(9Z)/16:1(9Z)) + Phosphatidylcholine(20:5(5Z,8Z,11Z,14Z,17Z)/18:3(6Z,9Z,12Z)) => 1-20:5(5Z,8Z,11Z,14Z,17Z)-2-lysophosphatidylcholine + Triacylglycerol (16:1(9Z)/16:1(9Z)/18:3(6Z,9Z,12Z))  (cytoplasm)
   Genes: 303064

51. Phospholipid: diacylglycerol acyltransferase (16:1(9Z)/16:1(9Z)/18:2(9Z,12Z)) (PLDAGAT_HDE_HDE_LNA_PC_3_c)
   1,2-Diacyl-sn-glycerol(16:1(9Z)/16:1(9Z)) + Phosphatidylcholine(16:1(9Z)/18:2(9Z,12Z)) => 1-16:1(9Z)-2-lysophosphatidylcholine + Triacylglycerol (16:1(9Z)/16:1(9Z)/18:2(9Z,12Z))  (cytoplasm)
   Genes: 303064

52. Phospholipid: diacylglycerol acyltransferase (16:1(9Z)/16:1(9Z)/18:2(9Z,12Z)) (PLDAGAT_HDE_HDE_LNA_PC_5_c)
   1,2-Diacyl-sn-glycerol(16:1(9Z)/16:1(9Z)) + Phosphatidylcholine(18:2(9Z,12Z)/18:2(9Z,12Z)) => 1-18:2(9Z,12Z)-2-lysophosphatidylcholine + Triacylglycerol (16:1(9Z)/16:1(9Z)/18:2(9Z,12Z))  (cytoplasm)
   Genes: 303064

53. Phospholipid: diacylglycerol acyltransferase (16:1(9Z)/16:1(9Z)/18:2(9Z,12Z)) (PLDAGAT_HDE_HDE_LNA_PC_7_c)
   1,2-Diacyl-sn-glycerol(16:1(9Z)/16:1(9Z)) + Phosphatidylcholine(20:5(5Z,8Z,11Z,14Z,17Z)/18:2(9Z,12Z)) => 1-20:5(5Z,8Z,11Z,14Z,17Z)-2-lysophosphatidylcholine + Triacylglycerol (16:1(9Z)/16:1(9Z)/18:2(9Z,12Z))  (cytoplasm)
   Genes: 303064

54. Phospholipid: diacylglycerol acyltransferase (18:1(9Z)/16:1(9Z)/16:1(9Z)) (PLDAGAT_OLE_HDE_HDE_PC_3_c)
   1,2-Diacyl-sn-glycerol(18:1(9Z)/16:1(9Z)) + Phosphatidylcholine(16:1(9Z)/16:1(9Z)) => 1-16:1(9Z)-2-lysophosphatidylcholine + Triacylglycerol (18:1(9Z)/16:1(9Z)/16:1(9Z))  (cytoplasm)
   Genes: 303064

55. Phospholipid: diacylglycerol acyltransferase (18:1(9Z)/16:1(9Z)/16:1(9Z)) (PLDAGAT_OLE_HDE_HDE_PC_6_c)
   1,2-Diacyl-sn-glycerol(18:1(9Z)/16:1(9Z)) + Phosphatidylcholine(20:5(5Z,8Z,11Z,14Z,17Z)/16:1(9Z)) => 1-20:5(5Z,8Z,11Z,14Z,17Z)-2-lysophosphatidylcholine + Triacylglycerol (18:1(9Z)/16:1(9Z)/16:1(9Z))  (cytoplasm)
   Genes: 303064

56. Phospholipid: diacylglycerol acyltransferase (16:1(9Z)/20:4(5Z,8Z,11Z,14Z)/16:1(9Z)) (PLDAGAT_HDE_ARA_HDE_PC_3_c)
   1,2-Diacyl-sn-glycerol(16:1(9Z)/20:4(5Z,8Z,11Z,14Z)) + Phosphatidylcholine(16:1(9Z)/16:1(9Z)) => 1-16:1(9Z)-2-lysophosphatidylcholine + Triacylglycerol (16:1(9Z)/20:4(5Z,8Z,11Z,14Z)/16:1(9Z))  (cytoplasm)
   Genes: 303064

57. Phospholipid: diacylglycerol acyltransferase (16:1(9Z)/20:4(5Z,8Z,11Z,14Z)/16:1(9Z)) (PLDAGAT_HDE_ARA_HDE_PC_6_c)
   1,2-Diacyl-sn-glycerol(16:1(9Z)/20:4(5Z,8Z,11Z,14Z)) + Phosphatidylcholine(20:5(5Z,8Z,11Z,14Z,17Z)/16:1(9Z)) => 1-20:5(5Z,8Z,11Z,14Z,17Z)-2-lysophosphatidylcholine + Triacylglycerol (16:1(9Z)/20:4(5Z,8Z,11Z,14Z)/16:1(9Z))  (cytoplasm)
   Genes: 303064

58. Phospholipid: diacylglycerol acyltransferase (16:1(9Z)/20:5(5Z,8Z,11Z,14Z,17Z)/18:3(6Z,9Z,12Z)) (PLDAGAT_HDE_EPA_GLNA_PC_3_c)
   1,2-Diacyl-sn-glycerol(16:1(9Z)/20:5(5Z,8Z,11Z,14Z,17Z)) + Phosphatidylcholine(16:1(9Z)/18:3(6Z,9Z,12Z)) => 1-16:1(9Z)-2-lysophosphatidylcholine + Triacylglycerol (16:1(9Z)/20:5(5Z,8Z,11Z,14Z,17Z)/18:3(6Z,9Z,12Z))  (cytoplasm)
   Genes: 303064

59. Phospholipid: diacylglycerol acyltransferase (16:1(9Z)/20:5(5Z,8Z,11Z,14Z,17Z)/18:3(6Z,9Z,12Z)) (PLDAGAT_HDE_EPA_GLNA_PC_7_c)
   1,2-Diacyl-sn-glycerol(16:1(9Z)/20:5(5Z,8Z,11Z,14Z,17Z)) + Phosphatidylcholine(20:5(5Z,8Z,11Z,14Z,17Z)/18:3(6Z,9Z,12Z)) => 1-20:5(5Z,8Z,11Z,14Z,17Z)-2-lysophosphatidylcholine + Triacylglycerol (16:1(9Z)/20:5(5Z,8Z,11Z,14Z,17Z)/18:3(6Z,9Z,12Z))  (cytoplasm)
   Genes: 303064